A KEGG organism pathway
Organism: Comamonas serinivorans (Prokaryotes > Bacteria > Betaproteobacteria > Comamonas) (part 1 of 2)
Projected from a reference pathway through KEGG orthologs, so not all of it need apply to this organism.

[Reaction sequence 1]
(1) L-Glutamate => L-Glutamyl-tRNA(Glu). tRNA(Glu) + L-Glutamate + ATP <=> L-Glutamyl-tRNA(Glu) + Diphosphate + AMP (R05578, EC 6.1.1.17). Catalysed by glutamyl-tRNA synthetase: CCO03_15105.
(2) L-Glutamyl-tRNA(Glu) => (S)-4-Amino-5-oxopentanoate. L-Glutamyl-tRNA(Glu) + NADPH + H+ <=> (S)-4-Amino-5-oxopentanoate + tRNA(Glu) + NADP+ (R04109, EC 1.2.1.70). Catalysed by glutamyl-tRNA reductase: CCO03_10590.
(3) (S)-4-Amino-5-oxopentanoate => 5-Aminolevulinate. 5-Aminolevulinate <=> (S)-4-Amino-5-oxopentanoate (R02272, EC 5.4.3.8). Catalysed by glutamate-1-semialdehyde 2,1-aminomutase: CCO03_11750.
(4) 5-Aminolevulinate => Porphobilinogen. 2 5-Aminolevulinate <=> Porphobilinogen + 2 H2O (R00036, EC 4.2.1.24). Catalysed by porphobilinogen synthase: CCO03_00100.
(5) Porphobilinogen => Hydroxymethylbilane. 4 Porphobilinogen + H2O <=> Hydroxymethylbilane + 4 Ammonia (R00084, EC 2.5.1.61). Catalysed by hydroxymethylbilane synthase: CCO03_11700.
(6) Hydroxymethylbilane => Uroporphyrinogen III. Hydroxymethylbilane <=> Uroporphyrinogen III + H2O (R03165, EC 4.2.1.75). Catalysed by uroporphyrinogen-III synthase: CCO03_11695.
(7) Uroporphyrinogen III => Coproporphyrinogen III. Uroporphyrinogen III <=> Coproporphyrinogen III + 4 CO2 (R03197, EC 4.1.1.37). Catalysed by uroporphyrinogen decarboxylase: CCO03_18640.
(8) Coproporphyrinogen III => Protoporphyrinogen IX. Coproporphyrinogen III + Oxygen <=> Protoporphyrinogen IX + 2 CO2 + 2 H2O (R03220, EC 1.3.3.3). Catalysed by coproporphyrinogen III oxidase: CCO03_10400. Alternatively: Coproporphyrinogen III + 2 S-Adenosyl-L-methionine <=> Protoporphyrinogen IX + 2 CO2 + 2 L-Methionine + 2 5'-Deoxyadenosine (R06895, EC 1.3.98.3). Catalysed by oxygen-independent coproporphyrinogen III oxidase: CCO03_13905.
(9) Protoporphyrinogen IX => Protoporphyrin. Protoporphyrinogen IX + 3 Acceptor <=> Protoporphyrin + 3 Reduced acceptor (R12605, EC 1.3.99.-). Catalysed by protoporphyrinogen IX oxidase: CCO03_00095.
(10) Protoporphyrin => Heme. Protoporphyrin + Fe2+ <=> Heme + 2 H+ (R00310, EC 4.98.1.1). Catalysed by protoporphyrin/coproporphyrin ferrochelatase: CCO03_06815.

[Reaction sequence 2]
(1) Cob(II)yrinate a,c diamide => Adenosyl cobyrinate a,c diamide. 2 ATP + 2 Cob(II)yrinate a,c diamide + [Reduced NADPH---hemoprotein reductase] <=> 2 Triphosphate + 2 Adenosyl cobyrinate a,c diamide + [Oxidized NADPH---hemoprotein reductase] (R12184, EC 2.5.1.17). Catalysed by cob(I)alamin adenosyltransferase: CCO03_00745; cob(I)alamin adenosyltransferase: CCO03_13210.
(2) Adenosyl cobyrinate a,c diamide => Adenosyl cobyrinate hexaamide. Adenosyl cobyrinate a,c diamide + 4 L-Glutamine + 4 ATP + 4 H2O <=> Adenosyl cobyrinate hexaamide + 4 L-Glutamate + 4 Orthophosphate + 4 ADP (R05225, EC 6.3.5.10). Catalysed by adenosylcobyric acid synthase: CCO03_15325.
(3) Adenosyl cobyrinate hexaamide => Adenosyl cobinamide. ATP + Adenosyl cobyrinate hexaamide + (R)-1-Aminopropan-2-ol <=> ADP + Orthophosphate + Adenosyl cobinamide (R07302, EC 6.3.1.10). Catalysed by adenosylcobinamide-phosphate synthase: CCO03_13220, CCO03_14060.
(4) Adenosyl cobinamide => Adenosyl cobinamide phosphate. Adenosyl cobinamide + ATP <=> Adenosyl cobinamide phosphate + ADP (R05221, EC 2.7.1.156). Catalysed by adenosylcobinamide kinase / adenosylcobinamide-phosphate guanylyltransferase: CCO03_11295. Alternatively: Adenosyl cobinamide + GTP <=> Adenosyl cobinamide phosphate + GDP (R06558, EC 2.7.1.156). Catalysed by adenosylcobinamide kinase / adenosylcobinamide-phosphate guanylyltransferase: CCO03_11295.
  Alternative to steps 3-4: Adenosyl cobyrinate hexaamide => Adenosyl cobinamide phosphate. Adenosyl cobyrinate hexaamide + D-1-Aminopropan-2-ol O-phosphate + ATP <=> Adenosyl cobinamide phosphate + ADP + Orthophosphate (R06529, EC 6.3.1.10). Catalysed by adenosylcobinamide-phosphate synthase: CCO03_13220, CCO03_14060.
(5) Adenosyl cobinamide phosphate => Adenosine-GDP-cobinamide. Adenosyl cobinamide phosphate + GTP <=> Adenosine-GDP-cobinamide + Diphosphate (R05222, EC 2.7.7.62). Catalysed by adenosylcobinamide kinase / adenosylcobinamide-phosphate guanylyltransferase: CCO03_11295.
(6) New starting compound: Dimethylbenzimidazole => N1-(5-Phospho-alpha-D-ribosyl)-5,6-dimethylbenzimidazole. Nicotinate D-ribonucleotide + Dimethylbenzimidazole <=> Nicotinate + N1-(5-Phospho-alpha-D-ribosyl)-5,6-dimethylbenzimidazole + H+ (R04148, EC 2.4.2.21). Catalysed by nicotinate-nucleotide--dimethylbenzimidazole phosphoribosyltransferase: CCO03_14265.
(7) N1-(5-Phospho-alpha-D-ribosyl)-5,6-dimethylbenzimidazole => alpha-Ribazole. N1-(5-Phospho-alpha-D-ribosyl)-5,6-dimethylbenzimidazole + H2O <=> alpha-Ribazole + Orthophosphate (R04594, EC 3.1.3.73). Catalysed by alpha-ribazole phosphatase: CCO03_14255, CCO03_14660.
(8) Adenosine-GDP-cobinamide + alpha-Ribazole => Cobamide coenzyme. Cobamide coenzyme + GMP <=> Adenosine-GDP-cobinamide + alpha-Ribazole (R05223, EC 2.7.8.26). Catalysed by adenosylcobinamide-GDP ribazoletransferase: CCO03_14260.

[Reaction sequence 3]
(1) GTP => 2,5-Diamino-6-(5-phospho-D-ribosylamino)pyrimidin-4(3H)-one. GTP + 4 H2O <=> Formate + 2,5-Diamino-6-(5-phospho-D-ribosylamino)pyrimidin-4(3H)-one + 2 Orthophosphate (R00425, EC 3.5.4.25). Catalysed by 3,4-dihydroxy 2-butanone 4-phosphate synthase / GTP cyclohydrolase II: CCO03_10620.
(2) 2,5-Diamino-6-(5-phospho-D-ribosylamino)pyrimidin-4(3H)-one => 5-Amino-6-(5'-phosphoribosylamino)uracil. 2,5-Diamino-6-(5-phospho-D-ribosylamino)pyrimidin-4(3H)-one + H2O <=> 5-Amino-6-(5'-phosphoribosylamino)uracil + Ammonia (R03459, EC 3.5.4.26). Catalysed by diaminohydroxyphosphoribosylaminopyrimidine deaminase / 5-amino-6-(5-phosphoribosylamino)uracil reductase: CCO03_06050.
(3) 5-Amino-6-(5'-phosphoribosylamino)uracil => 5-Amino-6-(5'-phospho-D-ribitylamino)uracil. 5-Amino-6-(5'-phospho-D-ribitylamino)uracil + NADP+ <=> 5-Amino-6-(5'-phosphoribosylamino)uracil + NADPH + H+ (R03458, EC 1.1.1.193). Catalysed by diaminohydroxyphosphoribosylaminopyrimidine deaminase / 5-amino-6-(5-phosphoribosylamino)uracil reductase: CCO03_06050.
(4) 5-Amino-6-(5'-phospho-D-ribitylamino)uracil => 5-Amino-6-(1-D-ribitylamino)uracil. 5-Amino-6-(5'-phospho-D-ribitylamino)uracil + H2O <=> 5-Amino-6-(1-D-ribitylamino)uracil + Orthophosphate (R07280, EC 3.1.3.104). Catalysed by FMN hydrolase / 5-amino-6-(5-phospho-D-ribitylamino)uracil phosphatase: CCO03_06820.
(5) New starting compound: D-Ribulose 5-phosphate => L-3,4-Dihydroxybutan-2-one 4-phosphate. D-Ribulose 5-phosphate <=> L-3,4-Dihydroxybutan-2-one 4-phosphate + Formate (R07281, EC 4.1.99.12). Catalysed by 3,4-dihydroxy 2-butanone 4-phosphate synthase / GTP cyclohydrolase II: CCO03_10620.
(6) 5-Amino-6-(1-D-ribitylamino)uracil + L-3,4-Dihydroxybutan-2-one 4-phosphate => 6,7-Dimethyl-8-(D-ribityl)lumazine. 5-Amino-6-(1-D-ribitylamino)uracil + L-3,4-Dihydroxybutan-2-one 4-phosphate <=> 6,7-Dimethyl-8-(D-ribityl)lumazine + 2 H2O + Orthophosphate (R04457, EC 2.5.1.78). Catalysed by 6,7-dimethyl-8-ribityllumazine synthase: CCO03_10625, CCO03_16200.
(7) 6,7-Dimethyl-8-(D-ribityl)lumazine => Riboflavin. 2 6,7-Dimethyl-8-(D-ribityl)lumazine <=> Riboflavin + 5-Amino-6-(1-D-ribitylamino)uracil (R00066, EC 2.5.1.9). Catalysed by riboflavin synthase: CCO03_10615.
(8) Riboflavin => FMN. ATP + Riboflavin <=> ADP + FMN (R00549, EC 2.7.1.26). Catalysed by riboflavin kinase / FMN adenylyltransferase: CCO03_09000.
(9) FMN => FAD. ATP + FMN <=> Diphosphate + FAD (R00161, EC 2.7.7.2). Catalysed by riboflavin kinase / FMN adenylyltransferase: CCO03_09000.

[Reaction sequence 4]
(1) UMP <=> UDP. ATP + UMP <=> ADP + UDP (R00158, EC 2.7.4.22). Catalysed by uridylate kinase: CCO03_14835.
(2) UDP <=> UTP. ATP + UDP <=> ADP + UTP (R00156, EC 2.7.4.6). Catalysed by nucleoside-diphosphate kinase: CCO03_13605.
(3) UTP => CTP. ATP + UTP + Ammonia <=> ADP + Orthophosphate + CTP (R00571, EC 6.3.4.2). Catalysed by CTP synthase: pyrG (CCO03_11150). Alternatively: ATP + UTP + L-Glutamine + H2O <=> ADP + Orthophosphate + CTP + L-Glutamate (R00573, EC 6.3.4.2). Catalysed by CTP synthase: pyrG.
(4) CTP <=> CDP. ATP + CDP <=> ADP + CTP (R00570, EC 2.7.4.6). Catalysed by nucleoside-diphosphate kinase: CCO03_13605.

[Reaction sequence 5]
(1) L-Valine <=> 3-Methyl-2-oxobutanoic acid. L-Valine + 2-Oxoglutarate <=> 3-Methyl-2-oxobutanoic acid + L-Glutamate (R01214, EC 2.6.1.42). Catalysed by branched-chain amino acid aminotransferase: CCO03_19035.
(2) 3-Methyl-2-oxobutanoic acid => 2-Dehydropantoate. 5,10-Methylenetetrahydrofolate + 3-Methyl-2-oxobutanoic acid + H2O <=> Tetrahydrofolate + 2-Dehydropantoate (R01226, EC 2.1.2.11). Catalysed by 3-methyl-2-oxobutanoate hydroxymethyltransferase: CCO03_07335.
(3) 2-Dehydropantoate => (R)-Pantoate. (R)-Pantoate + NADP+ <=> 2-Dehydropantoate + NADPH + H+ (R02472, EC 1.1.1.169). Catalysed by 2-dehydropantoate 2-reductase: CCO03_03060, CCO03_11145.
(4) New starting compound: L-Aspartate => beta-Alanine. L-Aspartate <=> beta-Alanine + CO2 (R00489, EC 4.1.1.11). Catalysed by aspartate 1-decarboxylase: CCO03_11485.
(5) (R)-Pantoate + beta-Alanine => Pantothenate. ATP + (R)-Pantoate + beta-Alanine <=> AMP + Diphosphate + Pantothenate (R02473, EC 6.3.2.1). Catalysed by pantoate--beta-alanine ligase: CCO03_15340.

[Reaction sequence 6]
(1) Pantothenate => D-4'-Phosphopantothenate. ATP + Pantothenate <=> ADP + D-4'-Phosphopantothenate (R03018, EC 2.7.1.33). Catalysed by type III pantothenate kinase: CCO03_19090.
(2) D-4'-Phosphopantothenate => (R)-4'-Phosphopantothenoyl-L-cysteine. CTP + D-4'-Phosphopantothenate + L-Cysteine <=> CMP + Diphosphate + (R)-4'-Phosphopantothenoyl-L-cysteine (R04231, EC 6.3.2.5). Catalysed by phosphopantothenoylcysteine decarboxylase / phosphopantothenate---cysteine ligase: CCO03_13235.
(3) (R)-4'-Phosphopantothenoyl-L-cysteine => Pantetheine 4'-phosphate. (R)-4'-Phosphopantothenoyl-L-cysteine <=> Pantetheine 4'-phosphate + CO2 (R03269, EC 4.1.1.36). Catalysed by phosphopantothenoylcysteine decarboxylase / phosphopantothenate---cysteine ligase: CCO03_13235.
(4) Pantetheine 4'-phosphate => Dephospho-CoA. ATP + Pantetheine 4'-phosphate <=> Diphosphate + Dephospho-CoA (R03035, EC 2.7.7.3). Catalysed by pantetheine-phosphate adenylyltransferase: CCO03_15175.
(5) Dephospho-CoA => CoA. ATP + Dephospho-CoA <=> ADP + CoA (R00130, EC 2.7.1.24). Catalysed by dephospho-CoA kinase: CCO03_15790.

[Reaction sequence 7]
(1) IMP => N6-(1,2-Dicarboxyethyl)-AMP. GTP + IMP + L-Aspartate <=> GDP + Orthophosphate + N6-(1,2-Dicarboxyethyl)-AMP (R01135, EC 6.3.4.4). Catalysed by adenylosuccinate synthase: CCO03_09315.
(2) N6-(1,2-Dicarboxyethyl)-AMP => AMP. N6-(1,2-Dicarboxyethyl)-AMP <=> Fumarate + AMP (R01083, EC 4.3.2.2). Catalysed by adenylosuccinate lyase: CCO03_01705.
(3) AMP => ADP. ATP + AMP <=> 2 ADP (R00127, EC 2.7.4.3). Catalysed by adenylate kinase: CCO03_12220.
(4) ADP => ATP. ATP + NDP <=> ADP + Nucleoside triphosphate (R00331, EC 2.7.4.6). Catalysed by nucleoside-diphosphate kinase: CCO03_13605.

[Reaction sequence 8]
(1) L-Glutamate => gamma-L-Glutamyl-L-cysteine. ATP + L-Glutamate + L-Cysteine <=> ADP + Orthophosphate + gamma-L-Glutamyl-L-cysteine (R00894, EC 6.3.2.2). Catalysed by glutamate---cysteine ligase: CCO03_01640, CCO03_06015.
(2) gamma-L-Glutamyl-L-cysteine => Glutathione. ATP + gamma-L-Glutamyl-L-cysteine + Glycine <=> ADP + Orthophosphate + Glutathione (R00497, EC 6.3.2.3). Catalysed by glutathione synthase: CCO03_19250.

[Reaction sequence 9]
(1) Uroporphyrinogen III => Precorrin 2. 2 S-Adenosyl-L-methionine + Uroporphyrinogen III <=> 2 S-Adenosyl-L-homocysteine + Precorrin 2 (R03194, EC 2.1.1.107). Catalysed by uroporphyrin-III C-methyltransferase: CCO03_06230, CCO03_10420; uroporphyrin-III C-methyltransferase: CCO03_11690.
(2) Precorrin 2 => Precorrin 3A. S-Adenosyl-L-methionine + Precorrin 2 <=> S-Adenosyl-L-homocysteine + Precorrin 3A + H+ (R03948, EC 2.1.1.130). Catalysed by precorrin-2/cobalt-factor-2 C20-methyltransferase: CCO03_13780.
(3) Precorrin 3A => Precorrin 3B. Precorrin 3A + Oxygen + NADH + H+ <=> Precorrin 3B + NAD+ + H2O (R05217, EC 1.14.13.83). Catalysed by precorrin-3B synthase: CCO03_13770.
(4) Precorrin 3B => Precorrin 4. S-Adenosyl-L-methionine + Precorrin 3B <=> S-Adenosyl-L-homocysteine + Precorrin 4 (R05180, EC 2.1.1.131). Catalysed by precorrin-3B C17-methyltransferase / cobalt-factor III methyltransferase: CCO03_13785.
(5) Precorrin 4 => Precorrin 5. S-Adenosyl-L-methionine + Precorrin 4 <=> S-Adenosyl-L-homocysteine + Precorrin 5 (R05181, EC 2.1.1.133). Catalysed by precorrin-4/cobalt-precorrin-4 C11-methyltransferase: CCO03_13805.
(6) Precorrin 5 => Precorrin 6X. Precorrin 6X + Acetate + S-Adenosyl-L-homocysteine <=> Precorrin 5 + S-Adenosyl-L-methionine + H2O (R05219, EC 2.1.1.152). Catalysed by precorrin-6A synthase: CCO03_13810.
(7) Precorrin 6X => Precorrin 6Y. Precorrin 6Y + NADP+ <=> Precorrin 6X + NADPH + H+ (R05150, EC 1.3.1.54). Catalysed by precorrin-6A/cobalt-precorrin-6A reductase: CCO03_13790.
(8) Precorrin 6Y => Precorrin 8X. 2 S-Adenosyl-L-methionine + Precorrin 6Y <=> 2 S-Adenosyl-L-homocysteine + Precorrin 8X + CO2 (R05149, EC 2.1.1.132). Catalysed by precorrin-6B C5,15-methyltransferase / cobalt-precorrin-6B C5,C15-methyltransferase: CCO03_13795.
(9) Precorrin 8X <=> Hydrogenobyrinate (R05177, EC 5.4.99.61). Catalysed by precorrin-8X/cobalt-precorrin-8 methylmutase: cobH (CCO03_13775).
(10) Hydrogenobyrinate => Hydrogenobyrinate a,c diamide. Hydrogenobyrinate + 2 L-Glutamine + 2 ATP + 2 H2O <=> Hydrogenobyrinate a,c diamide + 2 Orthophosphate + 2 L-Glutamate + 2 ADP (R05224, EC 6.3.5.9). Catalysed by cobyrinic acid a,c-diamide synthase: CCO03_10505.
(11) Hydrogenobyrinate a,c diamide => Cob(II)yrinate a,c diamide. Hydrogenobyrinate a,c diamide + Cobalt ion + ATP + H2O <=> Cob(II)yrinate a,c diamide + Orthophosphate + ADP + H+ (R05227, EC 6.6.1.2). Catalysed by cobaltochelatase CobN: CCO03_05300.

[Reaction sequence 10 (genes listed for only part of it)]
(1) Uroporphyrinogen III => Precorrin 2. Reaction R03194 (CCO03_06230, CCO03_10420, CCO03_11690), as in step 1 of reaction sequence 9.
(2) Precorrin 2 => Sirohydrochlorin. Reaction R03947. No gene is listed for this step.
(3) Sirohydrochlorin => Cobalt-sirohydrochlorin. Sirohydrochlorin + Cobalt ion <=> Cobalt-sirohydrochlorin + 2 H+ (R05807, EC 4.99.1.3). Catalysed by sirohydrochlorin cobaltochelatase: CCO03_12815.
(4) Cobalt-sirohydrochlorin => Cobalt-factor III. Cobalt-sirohydrochlorin + S-Adenosyl-L-methionine <=> Cobalt-factor III + S-Adenosyl-L-homocysteine (R05808, EC 2.1.1.151). Catalysed by precorrin-2/cobalt-factor-2 C20-methyltransferase: CCO03_13780.
(5) Cobalt-factor III => Cobalt-precorrin 4. S-Adenosyl-L-methionine + Cobalt-factor III + Reduced acceptor <=> S-Adenosyl-L-homocysteine + Cobalt-precorrin 4 + Acceptor (R11580, EC 2.1.1.272). Catalysed by precorrin-3B C17-methyltransferase / cobalt-factor III methyltransferase: CCO03_13785.
(6) Cobalt-precorrin 4 => Cobalt-precorrin 5A. Cobalt-precorrin 4 + S-Adenosyl-L-methionine <=> Cobalt-precorrin 5A + S-Adenosyl-L-homocysteine (R05810, EC 2.1.1.271). Catalysed by precorrin-4/cobalt-precorrin-4 C11-methyltransferase: CCO03_13805.
(7) Cobalt-precorrin 5A => Cobalt-precorrin 5B. Reaction R07772. No gene is listed for this step.
(8) Cobalt-precorrin 5B => Cobalt-precorrin 6. Reaction R07773. No gene is listed for this step.
(9) Cobalt-precorrin 6 => Cobalt-dihydro-precorrin 6. Cobalt-precorrin 6 + NADH + H+ <=> Cobalt-dihydro-precorrin 6 + NAD+ (R05812, EC 1.3.1.106). Catalysed by precorrin-6A/cobalt-precorrin-6A reductase: CCO03_13790.
(10) Cobalt-dihydro-precorrin 6 => Cobalt-precorrin 7. Cobalt-dihydro-precorrin 6 + S-Adenosyl-L-methionine <=> Cobalt-precorrin 7 + S-Adenosyl-L-homocysteine + CO2 (R07774, EC 2.1.1.196). Catalysed by precorrin-6B C5,15-methyltransferase / cobalt-precorrin-6B C5,C15-methyltransferase: CCO03_13795.
(11) Cobalt-precorrin 7 => Cobalt-precorrin 8. Cobalt-precorrin 7 + S-Adenosyl-L-methionine <=> Cobalt-precorrin 8 + S-Adenosyl-L-homocysteine (R07775, EC 2.1.1.289). Catalysed by precorrin-6B C5,15-methyltransferase / cobalt-precorrin-6B C5,C15-methyltransferase: CCO03_13795.
(12) Cobalt-precorrin 8 <=> Cobyrinate (R05814, EC 5.4.99.60). Catalysed by precorrin-8X/cobalt-precorrin-8 methylmutase: cobH.
(13) Cobyrinate => Cob(II)yrinate a,c diamide. Cobyrinate + 2 L-Glutamine + 2 ATP + 2 H2O <=> Cob(II)yrinate a,c diamide + 2 L-Glutamate + 2 ADP + 2 Orthophosphate (R05815, EC 6.3.5.11). Catalysed by cobyrinic acid a,c-diamide synthase: CCO03_10505.

[Reaction sequence 11 (genes listed for only part of it)]
(1) Malonyl-[acyl-carrier protein] => Malonyl-[acp] methyl ester. S-Adenosyl-L-methionine + Malonyl-[acyl-carrier protein] <=> S-Adenosyl-L-homocysteine + Malonyl-[acp] methyl ester (R09543, EC 2.1.1.197). Catalysed by malonyl-CoA O-methyltransferase: CCO03_05730.
(2) Malonyl-[acp] methyl ester => 3-Ketoglutaryl-[acp] methyl ester. Malonyl-[acp] methyl ester + Malonyl-[acyl-carrier protein] <=> 3-Ketoglutaryl-[acp] methyl ester + CO2 + Acyl-carrier protein (R10115, EC 2.3.1.179, 2.3.1.41). Catalysed by 3-oxoacyl-[acyl-carrier-protein] synthase I: CCO03_00960, CCO03_10080; 3-oxoacyl-[acyl-carrier-protein] synthase II: CCO03_03345, CCO03_13190.
(3) 3-Ketoglutaryl-[acp] methyl ester => 3-Hydroxyglutaryl-[acp] methyl ester. 3-Ketoglutaryl-[acp] methyl ester + NADPH + H+ <=> 3-Hydroxyglutaryl-[acp] methyl ester + NADP+ (R10116, EC 1.1.1.100). Catalysed by 3-oxoacyl-[acyl-carrier protein] reductase: CCO03_00365, CCO03_01405, fabG (CCO03_03335), CCO03_04440, CCO03_05230, CCO03_06795, CCO03_09895, CCO03_10095.
(4) 3-Hydroxyglutaryl-[acp] methyl ester => Enoylglutaryl-[acp] methyl ester. 3-Hydroxyglutaryl-[acp] methyl ester <=> Enoylglutaryl-[acp] methyl ester + H2O (R10117, EC 4.2.1.59). Catalysed by 3-hydroxyacyl-[acyl-carrier-protein] dehydratase: CCO03_10485, CCO03_14790.
(5) Enoylglutaryl-[acp] methyl ester => Glutaryl-[acp] methyl ester. Enoylglutaryl-[acp] methyl ester + NADPH + H+ <=> Glutaryl-[acp] methyl ester + NADP+ (R10118, EC 1.3.1.10). Catalysed by enoyl-[acyl-carrier protein] reductase I: CCO03_12285.
(6) Glutaryl-[acp] methyl ester => 3-Ketopimeloyl-[acp] methyl ester. Glutaryl-[acp] methyl ester + Malonyl-[acyl-carrier protein] <=> 3-Ketopimeloyl-[acp] methyl ester + CO2 + Acyl-carrier protein (R10119, EC 2.3.1.179, 2.3.1.41). Catalysed by 3-oxoacyl-[acyl-carrier-protein] synthase I: CCO03_00960, CCO03_10080; 3-oxoacyl-[acyl-carrier-protein] synthase II: CCO03_03345, CCO03_13190.
(7) 3-Ketopimeloyl-[acp] methyl ester => 3-Hydroxypimeloyl-[acp] methyl ester. 3-Ketopimeloyl-[acp] methyl ester + NADPH + H+ <=> 3-Hydroxypimeloyl-[acp] methyl ester + NADP+ (R10120, EC 1.1.1.100). Catalysed by 3-oxoacyl-[acyl-carrier protein] reductase: CCO03_00365, CCO03_01405, fabG, CCO03_04440, CCO03_05230, CCO03_06795, CCO03_09895, CCO03_10095.
(8) 3-Hydroxypimeloyl-[acp] methyl ester => Enoylpimeloyl-[acp] methyl ester. 3-Hydroxypimeloyl-[acp] methyl ester <=> Enoylpimeloyl-[acp] methyl ester + H2O (R10121, EC 4.2.1.59). Catalysed by 3-hydroxyacyl-[acyl-carrier-protein] dehydratase: CCO03_10485, CCO03_14790.
(9) Enoylpimeloyl-[acp] methyl ester => Pimeloyl-[acyl-carrier protein] methyl ester. Enoylpimeloyl-[acp] methyl ester + NADPH + H+ <=> Pimeloyl-[acyl-carrier protein] methyl ester + NADP+ (R10122, EC 1.3.1.10). Catalysed by enoyl-[acyl-carrier protein] reductase I: CCO03_12285.
(10) Pimeloyl-[acyl-carrier protein] methyl ester => Pimeloyl-[acyl-carrier protein]. Reaction R09725. No gene is listed for this step.

[Reaction sequence 12 (genes listed for only part of it)]
(1) GTP => 2,5-Diamino-6-(5-phospho-D-ribosylamino)pyrimidin-4(3H)-one. Reaction R00425 (CCO03_10620), as in step 1 of reaction sequence 3.
(2) 2,5-Diamino-6-(5-phospho-D-ribosylamino)pyrimidin-4(3H)-one => Dihydroneopterin phosphate. Reaction R11072. No gene is listed for this step.
(3) Dihydroneopterin phosphate => 7,8-Dihydroneopterin. Reaction R04621. No gene is listed for this step.
(4) 7,8-Dihydroneopterin => 6-(Hydroxymethyl)-7,8-dihydropterin. 7,8-Dihydroneopterin <=> Glycolaldehyde + 6-(Hydroxymethyl)-7,8-dihydropterin (R03504, EC 4.1.2.25). Catalysed by 7,8-dihydroneopterin aldolase/epimerase/oxygenase: CCO03_18345, CCO03_18350.
(5) 6-(Hydroxymethyl)-7,8-dihydropterin => 6-Hydroxymethyl-7,8-dihydropterin diphosphate. Reaction R03503. No gene is listed for this step.

This pathway is Biosynthesis of cofactors - Comamonas serinivorans.
KEGG pathway cser01240
Class: Pathway map
